A KEGG organism pathway
Organism: Agarivorans sp. Z349TD_7 (Prokaryotes > Bacteria > other Gammaproteobacteria > Agarivorans)
Genes are placed on KEGG's reference pathway by orthology. The organism may not use every step.
Only part of this genome's gene assignments is listed here.

[Reactions]
3-Phospho-D-glyceroyl phosphate => D-Glyceraldehyde 3-phosphate. D-Glyceraldehyde 3-phosphate + Orthophosphate + NAD+ <=> 3-Phospho-D-glyceroyl phosphate + NADH + H+ (R01061, EC 1.2.1.12). Catalysed by glyceraldehyde 3-phosphate dehydrogenase (phosphorylating): gap (ACRRSZ_19470).
D-Glyceraldehyde 3-phosphate + Glycerone phosphate => D-Fructose 1,6-bisphosphate. D-Fructose 1,6-bisphosphate <=> Glycerone phosphate + D-Glyceraldehyde 3-phosphate (R01068, EC 4.1.2.13). Catalysed by fructose-bisphosphate aldolase, class II: fbaA (ACRRSZ_12150).
D-Erythrose 4-phosphate + Glycerone phosphate => Sedoheptulose 1,7-bisphosphate. Sedoheptulose 1,7-bisphosphate <=> Glycerone phosphate + D-Erythrose 4-phosphate (R01829, EC 4.1.2.13). Catalysed by fructose-bisphosphate aldolase, class II: fbaA.
D-Ribose 5-phosphate <=> D-Ribulose 5-phosphate (R01056, EC 5.3.1.6). Catalysed by ribose 5-phosphate isomerase A: rpiA (ACRRSZ_12245).
Oxaloacetate => (S)-Malate. (S)-Malate + NAD+ <=> Oxaloacetate + NADH + H+ (R00342, EC 1.1.1.37). Catalysed by malate dehydrogenase: mdh (ACRRSZ_11620).
Oxaloacetate => Phosphoenolpyruvate. ATP + Oxaloacetate <=> ADP + Phosphoenolpyruvate + CO2 (R00341, EC 4.1.1.49). Catalysed by phosphoenolpyruvate carboxykinase (ATP): pckA (ACRRSZ_09415).

Name of this pathway: Carbon fixation in photosynthetic organisms - Agarivorans sp. Z349TD_7
KEGG pathway agaz00710
Class: Metabolism > Energy metabolism
